One subsystem of Lactobacillus_SEED_model (SizheQiu/LbPtEPS), a genome-scale metabolic model of an organism or community that the file does not name: 7 reactions and 4 genes.
The model file names no subsystems; reactions are grouped by the subsystem or pathway that their identifiers have in BiGG, VMH, KEGG or MetaCyc, so a group may be only a fragment of its pathway.

1. N6-Acetyl-LL-2,6-diaminoheptanedioate amidohydrolase, EC 3.5.1.47
   H2O + N-acetyl-LL-2,6-diaminopimelate <=> Acetate + LL-2,6-Diaminopimelate  (cytosol_0)
   Genes: 1_1928

2. LL-2,6-Diaminoheptanedioate 2-epimerase, EC 5.1.1.7
   LL-2,6-Diaminopimelate <=> meso-2,6-Diaminopimelate  (cytosol_0)
   Genes: 1_1854

3. meso 2 6 diaminoheptanedioate carboxy lyase L lysine forming, EC 4.1.1.20
   H+ + meso-2,6-Diaminopimelate <=> CO2 + L-Lysine  (cytosol_0)
   Genes: 1_1473

4. UDP N acetylmuramoyl L alanyl D glutamate L meso 2 6 diaminoheptanedioate gamma ligase ADP forming, EC 6.3.2.13
   meso-2,6-Diaminopimelate + UDP-N-acetylmuramoyl-L-alanyl-D-glutamate + ATP => H+ + UDP-N-acetylmuramoyl-L-alanyl-D-gamma-glutamyl-meso-2-6-diaminopimelate + Phosphate + ADP  (cytosol_0)
   Genes: unknown gene

5. UDP N acetylmuramoyl L alanyl D glutamyl meso 2 6 diaminoheptanedioate D alanyl D alanine ligaseADP forming, EC 6.3.2.10, 6.3.2.15
   ATP + Ala-Ala + UDP-N-acetylmuramoyl-L-alanyl-D-gamma-glutamyl-meso-2-6-diaminopimelate => ADP + UDP-N-acetylmuramoyl-L-alanyl-D-glutamyl-6-carboxy-L-lysyl-D-alanyl- D-alanine + H+ + Phosphate  (cytosol_0)
   Genes: unknown gene

6. rxn03012, EC 3.5.99.-
   L-2-Amino-6-oxopimelate => H2O + H+ + tetrahydrodipicolinate  (cytosol_0)
   Genes: unknown gene

7. Acetyl-CoA:L-2,3,4,5-tetrahydrodipicolinate N2-acetyltransferase, EC 2.3.1.89
   H2O + Acetyl-CoA + tetrahydrodipicolinate <=> CoA + L-2-Acetamido-6-oxopimelate  (cytosol_0)
   Genes: 1_1929

Subsystem: Lysine biosynthesis